Pathway: Epithelial cell signaling in Helicobacter pylori infection - Helicobacter pylori Puno120
KEGG pathway hep05120
Organism: Helicobacter pylori Puno120 (Prokaryotes > Bacteria > Campylobacterota > Helicobacter)
Projected from a reference pathway through KEGG orthologs, so not all of it need apply to this organism.
Class: Human Diseases > Infectious disease: bacterial

## Interactions and regulation (reference wiring, genes placed by orthology)
- HPPN120_00350 [ureI] is linked to the complex of ureB + HPPN120_00365 [ureAB] via Urea.
- Ammonia is linked to the complex of ureB + HPPN120_00365 [ureAB] (relation type not given).
- HPPN120_04380 [vacA] is linked to Cl- (relation type not given).

## Genes
- ureB (HPPN120_00360): urease subunit beta [K01428; EC 3.5.1.5]
- HPPN120_00350: urease accessory protein UreI [K03191]
- HPPN120_02550: cag pathogenicity island protein cag alpha [K03196; EC 7.4.2.8]
- HPPN120_00860: collagenase [K08303; EC 3.4.-.-]
- HPPN120_04380: vacuolating cytotoxin [K11028]
- HPPN120_02525: cag pathogenicity island protein (cag zeta, cag1) [K12086]
- HPPN120_02530: cag pathogenicity island protein (cag delta, cag3) [K12088]
- HPPN120_02535: cag pathogenicity island protein (cag4) [K12089]
- HPPN120_02555: cag pathogenicity island protein (cagZ, cag6) [K12091]
- HPPN120_02565: cag pathogenicity island protein (cag7) [K12092]
- HPPN120_02570: cag pathogenicity island protein (cagX, cag8) [K12093]
- HPPN120_02575: cag pathogenicity island protein W [K12094]
- HPPN120_02580: cag pathogenicity island protein (cagV, cag10) [K12095]
- HPPN120_02585: cag pathogenicity island protein (cagU, cag11) [K12096]
- HPPN120_02590: CAG pathogenicity island protein T [K12097]
- HPPN120_02595: CAG pathogenicity island protein S [K12098]
- HPPN120_02610: cag pathogenicity island protein (cagQ, cag14) [K12099]
- HPPN120_02620: cag pathogenicity island protein M [K12101]
- HPPN120_02625: cag pathogenicity island protein (cagN, cag17) [K12102]
- HPPN120_02630: cag pathogenicity island protein (cagL, cag18) [K12103]
- HPPN120_02635: cag pathogenicity island protein (cagI, cag19) [K12104]
- HPPN120_02640: cag pathogenicity island protein H [K12105]
- HPPN120_02645: cag pathogenicity island protein (cagG, cag21) [K12106]
- HPPN120_02650: cag pathogenicity island protein (cagF, cag22) [K12107]
- HPPN120_02665: cag pathogenicity island protein (cagD, cag24) [K12109]
- HPPN120_02670: cag pathogenicity island protein (cagC, cag25) [K12110]
- HPPN120_00365: urease subunit alpha [K14048; EC 3.5.1.5]
